iJN1463_naringenin_mod (SBGlab/introduccion_a_FLYCOP): Sulfur metabolism
Organism: Pseudomonas putida KT2440
7 reactions and 8 genes.
The model file names no subsystems; reactions are grouped by the subsystem or pathway that their identifiers have in BiGG, VMH, KEGG or MetaCyc, so a group may be only a fragment of its pathway.

1. Adenosine 5'-phosphosulfate reductase; (APSR), EC 1.8.4.10
   Adenosine 5'-phosphosulfate + Reduced thioredoxin -> AMP + 2 H+ + Sulfite + Oxidized thioredoxin  (cytosol)
   Genes: (PP_2328 and PP_0510) or (PP_2328 and PP_5069) or (PP_2328 and PP_5215)

2. Adenosine 5  phosphosulfate reductase (APSR2)
   Adenosine 5'-phosphosulfate + Glutaredoxin (reduced) -> AMP + 2 H+ + Glutaredoxin (oxidized) + Sulfite  (cytosol)
   Genes: (PP_2328 and PP_5054) or (PP_2328 and PP_2958)

3. FMNH2 dependent monooxygenase  pentanesulfonate (FDMO5)
   Reduced FMN + O2 + Pentanesulfonate -> FMN + H+ + H2O + Sulfite + Pentanal  (cytosol)
   Genes: PP_0238

4. FMNH2 dependent dimethylsulfone monooxygenase (FDMO7)
   2 Reduced FMN + Dimethyl sulfone + 2 O2 -> 2 FMN + Formaldehyde + H+ + 2 H2O + Methanesulfonate  (cytosol)
   Genes: PP_2765

5. Metanesulfonate reductase  NADPH2 (MSULR), EC 1.8.2.2
   Methanethiol + 3 H2O + 3 NADP+ <-> 4 H+ + Methanesulfonate + 3 NADPH  (cytosol)

6. FMNH2 dependent monooxygenase (FDMOtau)
   Reduced FMN + O2 + Taurine -> Aminoacetaldehyde + FMN + H+ + H2O + Sulfite  (cytosol)
   Genes: PP_0238

7. Aminoacetaldehyde oxidation (ALDD31)
   Aminoacetaldehyde + H2O + NAD+ -> Glycine + 2 H+ + NADH  (cytosol)

Genes: PP_2328, PP_0510, PP_5069, PP_5215, PP_5054, PP_2958, PP_0238, PP_2765